MJR8396C (wtscott31/megasphaera-mjr8396c-gem): formaldehyde assimilation I (serine pathway)
Organism: an organism or community that the file does not name
12 reactions and 5 genes.

reaction | equation | compartment | EC | gene rule | PMID
rxn00248_c0: (S)-malate:NAD+ oxidoreductase | NAD + L-Malate <-> H+ + NADH + Oxaloacetate | cytosol | 1.1.1.37 | - | -
rxn01011_c0: D-Glycerate:NAD+ 2-oxidoreductase | NAD + Glycerate <-> H+ + NADH + Hydroxypyruvate | cytosol | 1.1.1.29 | KQ958161_1_71 or KQ958162_1_13 | -
rxn01013_c0: D-Glycerate:NADP+ 2-oxidoreductase | NADP + Glycerate <-> H+ + NADPH + Hydroxypyruvate | cytosol | 1.1.1.81 | KQ958161_1_71 or KQ958162_1_13 | -
rxn01216_c0: 3-phospho-D-glycerate 1,2-phosphomutase | H+ + 1,3-Bisphospho-D-glycerate -> DPG | cytosol | 5.4.2.11 | - | -
rxn01104_c0: 2,3-bisphospho-D-glycerate 2-phosphohydrolase | H2O + DPG -> Phosphate + 2 H+ + 3-Phosphoglycerate | cytosol | 5.4.2.11 | - | -
rxn01106_c0: 2-Phospho-D-glycerate 2,3-phosphomutase | 2-Phospho-D-glycerate <-> 3-Phosphoglycerate | cytosol | 5.4.2.12 | KQ958144_1_63 | -
rxn02459_c0: 3-(3,5-Diiodo-4-hydroxyphenyl)lactate:NAD+ oxidoreductase | NAD + 3-(3,5-Diiodo-4-hydroxyphenyl)lactate <-> H+ + NADH + 3,5-Diiodo-4-hydroxyphenylpyruvate | cytosol | 1.1.1.37 | - | -
rxn02936_c0: 3-Phospho-D-erythronate hydro-lyase | 3-Phospho-D-erythronate <-> H2O + Phosphoenol-4-deoxy-3-tetrulosonate | cytosol | 4.2.1.11 | KQ958147_1_1 | -
rxn08647_c0: ATP:(R)-glycerate 2-phosphotransferase | ATP + Glycerate -> H+ + ADP + 2-Phospho-D-glycerate | cytosol | 2.7.1.165 | KQ958203_1_80 | -
rxn00459_c0: 2-phospho-D-glycerate hydro-lyase (phosphoenolpyruvate-forming) | 2-Phospho-D-glycerate <-> H2O + Phosphoenolpyruvate | cytosol | 4.2.1.11 | KQ958147_1_1 | -
rxn00692_c0: 5,10-Methylenetetrahydrofolate:glycine hydroxymethyltransferase | H2O + Glycine + 5-10-Methylenetetrahydrofolate <-> L-Serine + Tetrahydrofolate | cytosol | 2.1.2.1 | - | -
rxn15964_c0: 5,10-methylenetetrahydromethanopterin:glycine hydroxymethyltransferase | L-Serine + H4MPT -> H2O + Glycine + 5,10-Methylenetetrahydromethanopterin | cytosol | 2.1.2.1 | - | - Closed in the default model.

Genes: KQ958147_1_1, KQ958161_1_71, KQ958162_1_13, KQ958144_1_63, KQ958203_1_80